AGORA2 Helicobacter pylori Hp H 19: genome-scale metabolic model of Helicobacter pylori Hp H 19 (version 2.01)
AGORA2 reconstructs the metabolism of human-associated microbes: drafts from KBase/ModelSEED refined with the DEMETER pipeline (Heinken et al. 2023, PMID 36658342).

The model has 1289 reactions, 1338 metabolites and 619 genes. Metabolites by compartment: cytoplasm 1118, extracellular 110, periplasm 110.
Reactions are grouped by the subsystem they have in other AGORA2 strains.

Subsystems (reactions, genes):
- Transport, periplasmatic: 211, 0
- Glycerophospholipid metabolism: 148, 33
- Exchange/demand reaction: 124, 100
- Fatty acid synthesis: 99, 6
- Nucleotide interconversion: 52, 29
- Cell wall biosynthesis: 35, 26
- Lipopolysaccharide biosynthesis: 31, 20
- Arginine and proline metabolism: 24, 32
- Folate metabolism: 24, 21
- Glycolysis/gluconeogenesis: 20, 19
- Pentose phosphate pathway: 20, 17
- Ubiquinone and other terpenoid-quinone biosynthesis: 19, 8
- Peptide metabolism: 18, 3
- Xenobiotics metabolism: 18, 10
- Valine, leucine, and isoleucine metabolism: 15, 8
- Citric acid cycle: 15, 17
- Glycine, serine, alanine, and threonine metabolism: 15, 17
- NAD metabolism: 15, 13
- Methionine and cysteine metabolism: 14, 13
- Terpenoid backbone biosynthesis: 14, 9
- Lysine metabolism: 13, 17
- Tryptophan metabolism: 13, 20
- Flavonoid, isoflavonoid, and polyphenol metabolism: 13, 8
- Vitamin B6 metabolism: 12, 13
- CoA synthesis: 11, 10
- Purine synthesis: 11, 6
- Miscellaneous: 11, 18
- Vitamin B2 metabolism: 11, 10
- Purine catabolism: 10, 12
- Vitamin B12 metabolism: 10, 1
- Pyruvate metabolism: 10, 18
- Aminosugar metabolism: 10, 12
- Alanine and aspartate metabolism: 10, 10
- Phenylalanine metabolism: 10, 12
- Fatty acid oxidation: 9, 7
- Pyrimidine synthesis: 9, 11
- Fructose and mannose metabolism: 9, 11
- Glutathione metabolism: 8, 7
- Biotin metabolism: 8, 9
- Heme synthesis: 8, 8
- Pyrimidine catabolism: 7, 6
- Propanoate metabolism: 7, 10
- Glutamate metabolism: 7, 8
- Thiamine metabolism: 7, 12
- Tyrosine metabolism: 6, 7
- Pentose and glucuronate interconversions: 6, 7
- Respiration: 6, 6
- Sulfur metabolism: 5, 8
- Urea cycle: 5, 8
- Nucleotide sugar metabolism: 4, 2
- Phenylpropanoid biosynthesis: 4, 2
- Drug metabolism: 4, 1
- Galactose metabolism: 4, 8
- Cholesterol metabolism: 4, 3
- O-glycan degradation: 4, 1
- Vitamin A metabolism: 4, 5
- Beta-alanine metabolism: 3, 4
- N-glycan degradation: 3, 3
- Bile acid metabolism: 3, 1
- Tetrahydrobiopterin metabolism: 3, 2
- Methane metabolism: 3, 2
- Inositol phosphate metabolism: 3, 4
- ROS detoxification: 3, 7
- Ascorbate and aldarate metabolism: 2, 3
- Zeatin biosynthesis: 2, 2
- Aminobenzoate degradation: 2, 2
- Nucleotide salvage pathway: 2, 3
- Atrazine degradation: 2, 2
- Oxidative phosphorylation: 2, 3
- Squalene and cholesterol synthesis: 2, 3
- tRNA Charging: 2, 3
- Glyoxylate and dicarboxylate metabolism: 2, 1
- Selenoamino acid metabolism: 2, 2
- Histidine metabolism: 2, 3
- Taurine and hypotaurine metabolism: 2, 4
- Histone phosphorylation: 2, 4
- Limonene and pinene degradation: 2, 2
- Unassigned: 2, 1
- Benzoate degradation: 1, 1
- Butanoate metabolism: 1, 1
- Carbon fixation pathways in prokaryotes: 1, 2
- Plant polysaccharide degradation: 1, 1
- Steroid metabolism: 1, 1
- Transport, extracellular: 1, 0
- C5-branched dibasic acid metabolism: 1, 2
- Geraniol degradation: 1, 2
- Sphingolipid metabolism: 1, 2
- Naphthalene degradation: 1, 1
- Cyanoamino acid metabolism: 1, 2
- Starch and sucrose metabolism: 1, 1
- Isoquinoline alkaloid biosynthesis: 1, 1
- Others: 1, 2
- CoA catabolism: 1, 1
- Bile acid synthesis: 1, 2
- Reactions with no subsystem: 1, 0